thioredoxin pathway in an organism or community that the file does not name
Subsystem of AC (cumbof/muODE), a genome-scale metabolic model of an organism or community that the file does not name. It holds 3 reactions and 2 genes.

1. NADPH:oxidized-thioredoxin oxidoreductase (rxn05289_c0), EC 1.8.1.9
   H+ + NADPH + trdox → NADP + trdrd  (cytosol)
   Genes: CP102254_1_1013 or CP102254_1_3049

2. L-cysteine,glutathione:NADP+ oxidoreductase (disulfide-forming) (rxn05910_c0), EC 1.8.1.9
   NADPH + S-Glutathionyl-L-cysteine → GSH + NADP + L-Cysteine  (cytosol)
   Genes: CP102254_1_1013 or CP102254_1_3049

3. methaneselenol:NADP+ oxidoreductase (rxn16213_c0), EC 1.8.1.9
   2 H+ + 2 NADPH + Methylselenic acid → 2 H2O + 2 NADP + Methaneselenol  (cytosol)
   Genes: CP102254_1_1013 or CP102254_1_3049